Arginine and proline metabolism in Acinetobacter baumannii strain 470.1576
Subsystem of iCN718 strain model 470.1576, a genome-scale metabolic model of Acinetobacter baumannii strain 470.1576. It holds 18 reactions and 13 genes.

- L-Arginine + Succinyl-CoA -> CoA + H+ + N2-Succinyl-L-arginine in the cytosol. Arginine succinyltransferase (EC 2.3.1.109), encoded by ABAYE0353.
- 2 H2O + 2 H+ + N2-Succinyl-L-arginine -> CO2 + 2 Ammonium + N2-Succinyl-L-ornithine in the cytosol. Succinylarginine dihydrolase (EC 3.5.3.23), encoded by ABAYE0355.
- 2-Oxoglutarate + N2-Succinyl-L-ornithine -> L-Glutamate + N2-Succinyl-L-glutamate 5-semialdehyde in the cytosol. Succinylornithine transaminase (EC 2.6.1.81), encoded by ABAYE0352.
- L-Glutamate + H+ + NADH -> L-Glutamate 5-semialdehyde + NAD+ + Phosphate in the cytosol. P5CCD, encoded by putA [ABAYE2108].
- H2O + NAD+ + N2-Succinyl-L-glutamate 5-semialdehyde -> 2 H+ + NADH + N2-Succinyl-L-glutamate in the cytosol. Succinylglutamic semialdehyde dehydrogenase (EC 1.2.1.71), encoded by ABAYE0354.
- H2O + N2-Succinyl-L-glutamate -> L-Glutamate + Succinate in the cytosol. Succinylglutamate desuccinylase (EC 3.5.1.96), encoded by ABAYE0356.
- L-Arginine + ATP C10H12N5O13P3 + TRNA(Arg) <-> AMP C10H12N5O7P + L-Arginyl-tRNA(Arg) + Diphosphate in the cytosol. Arginyl-tRNA synthetase (EC 6.1.1.19), encoded by ABAYE3732.
- FAD + L-Proline -> 1-Pyrroline-5-carboxylate + FADH2 + H+ in the cytosol. Proline dehydrogenase (EC 1.5.-.-, 1.5.99.8), encoded by putA [ABAYE2108].
- 1-Pyrroline-5-carboxylate + 2 H2O + NAD+ -> L-Glutamate + H+ + NADH in the cytosol. 1-pyrroline-5-carboxylate dehydrogenase (EC 1.2.1.88, 1.5.1.12), encoded by putA [ABAYE2108].
- ATP C10H12N5O13P3 + L-Proline + TRNA(Pro) -> AMP C10H12N5O7P + Diphosphate + L-Prolyl-tRNA(Pro) in the cytosol. Prolyl-tRNA synthetase (EC 6.1.1.15), encoded by ABAYE0663.
- L 1 Pyrroline 3 hydroxy 5 carboxylate C5H6NO3 + 2 H2O + NAD+ -> L erythro 4 Hydroxyglutamate C5H8NO5 + H+ + NADH in the cytosol. L-1-pyrroline-3-hydroxy-5-carboxylate dehydrogenase (EC 1.2.1.88, 1.5.1, 1.5.1.12), encoded by putA [ABAYE2108].
- 2-Oxoglutarate + L erythro 4 Hydroxyglutamate C5H8NO5 -> 4 Hydroxy 2 oxoglutarate C5H4O6 + L-Glutamate in the cytosol. L erythro 4 Hydroxyglutamate2 oxoglutarate aminotransferase (EC 2.6.1.23), encoded by ABAYE0951.
- L erythro 4 Hydroxyglutamate C5H8NO5 + NAD+ <-> L 4 Hydroxyglutamate semialdehyde + NADH in the cytosol. P5CDEG, encoded by putA [ABAYE2108].
- L 1 Pyrroline 3 hydroxy 5 carboxylate C5H6NO3 + NADH -> Trans 4 Hydroxy L proline + NAD+ in the cytosol. PY5CCR, encoded by ABAYE2533 or ABAYE3151.
- L 1 Pyrroline 3 hydroxy 5 carboxylate C5H6NO3 + NADPH -> Trans 4 Hydroxy L proline + NADP+ in the cytosol. PY5CCR2, encoded by ABAYE2533 or ABAYE3151.
- L 1 Pyrroline 3 hydroxy 5 carboxylate C5H6NO3 + 2 H2O + NADP+ -> L erythro 4 Hydroxyglutamate C5H8NO5 + H+ + NADPH in the cytosol. PY5CDHE, encoded by putA [ABAYE2108].
- Creatinine + H2O <-> Sarcosine + Urea CH4N2O in the cytosol. CADH, encoded by p3ABAYE0029.
- L-Proline <-> D-Proline in the cytosol. PROR, encoded by ABAYE2385.